One subsystem of MEint3864 (celawson87/reverseEcology), a genome-scale metabolic model of an organism or community that the file does not name: 5 reactions and 4 genes.
The model file names no subsystems; reactions are grouped by the subsystem or pathway that their identifiers have in BiGG, VMH, KEGG or MetaCyc, so a group may be only a fragment of its pathway.

1. UDPMurAc(oyl-L-Ala-D-gamma-Glu-L-Lys-D-Ala-D-Ala):undecaprenyl-, EC 2.7.8.13
   Undecaprenylphosphate + UDP-N-acetylmuramoyl-L-alanyl-D-glutamyl-6-carboxy-L-lysyl-D-alanyl- D-alanine <=> UMP + Undecaprenyl-diphospho-N-acetylmuramoyl-L-alanyl-D-glutamyl-meso-2-6-diaminopimeloyl-D-alanyl-D-alanine  (cytosol)
   Genes: MEint3864_CDS_1175

2. UDPMurAc(oyl-L-Ala-D-gamma-Glu-L-Lys-D-Ala-D-Ala):undecaprenyl-, EC 2.7.8.13
   Undecaprenylphosphate + UDPMurAc(oyl-L-Ala-D-gamma-Glu-L-Lys-D-Ala-D-Ala) <=> UMP + MurAc(oyl-L-Ala-D-gamma-Glu-L-Lys-D-Ala-D-Ala)-diphospho- undecaprenol  (cytosol)
   Genes: MEint3864_CDS_1175

3. UDP-N-acetylglucosamine-N-acetylmuramyl-(pentapeptide)pyrophosphoryl-undecaprenol N-acetylglucosamine transferase, EC 2.4.1.227
   UDP-N-acetylglucosamine + MurAc(oyl-L-Ala-D-gamma-Glu-L-Lys-D-Ala-D-Ala)-diphospho- undecaprenol <=> UDP + Undecaprenyl-diphospho-N-acetylmuramoyl-(N-acetylglucosamine)-L-alanyl-gamma-D-glutamyl-L-lysyl-D-alanyl-D-alanine  (cytosol)
   Genes: MEint3864_CDS_1178

4. Undecaprenyl-diphospho-N-acetylmuramoyl-(N-acetylglucosamine)-, EC 6.3.5.-
   ATP + Undecaprenyl-diphospho-N-acetylmuramoyl-(N-acetylglucosamine)-L-alanyl-gamma-D-glutamyl-L-lysyl-D-alanyl-D-alanine => ADP + Undecaprenyl-diphospho-N-acetylmuramoyl-(N-acetylglucosamine)-L-alanyl-D-isoglutaminyl-L-lysyl-D-alanyl-D-alanine  (cytosol)
   Genes: MEint3864_CDS_1031 or MEint3864_CDS_1363

5. UDP-N-acetylglucosamine-N-acetylmuramyl-(pentapeptide)pyrophosphoryl-undecaprenol N-acetylglucosamine transferase, EC 2.4.1.227
   UDP-N-acetylglucosamine + Undecaprenyl-diphospho-N-acetylmuramoyl-L-alanyl-D-glutamyl-meso-2-6-diaminopimeloyl-D-alanyl-D-alanine <=> UDP + Undecaprenyl-diphospho-N-acetylmuramoyl--N-acetylglucosamine-L-ala-D-glu-meso-2-6-diaminopimeloyl-D-ala-D-ala  (cytosol)
   Genes: MEint3864_CDS_1178

Genes: MEint3864_CDS_1031, MEint3864_CDS_1363, MEint3864_CDS_1178, MEint3864_CDS_1175

Subsystem: Peptidoglycan biosynthesis